One subsystem of Path2Models BMID000000142815, a genome-scale metabolic model of Helicobacter pylori Rif1: 1 reaction and 4 genes.
The model assigns no subsystems; reactions are grouped by the KEGG pathway of their KEGG reaction, so a group may be only a fragment of its pathway. Arrows are two-way because the pipeline did not curate directions.

1. Acetyl-CoA:carbon-dioxide ligase (ADP-forming), EC 6.4.1.2
   H(+) + malonyl-CoA(5-) + ADP + phosphate <-> acetyl-CoA(4-) + ATP + bicarbonate  (intracellular)
   Genes: C695_01880 or C695_01885 or C695_02875 or C695_04895
   KEGG R00742

Genes: C695_01880, C695_01885, C695_02875, C695_04895

Subsystem: Tetracycline biosynthesis